C_beijerinckii_791 (DriesClose/Validation-PaRMMoSaHN): glucose degradation (oxidative)
Organism: an organism or community that the file does not name
8 reactions and 4 genes.

- H2O + Gluconolactone -> H+ + GLCN in the cytosol. D-Glucono-1,5-lactone lactonohydrolase (EC 3.1.1.17), no gene assigned. KEGG R01519; MetaNetX MNXR107037.
- H2O + L-Arabinono-1,5-lactone -> H+ + L-Arabinonate in the cytosol. L-Arabinono-1,5-lactone lactonohydrolase (EC 3.1.1.17), no gene assigned.
- ATP + 2-Dehydro-D-gluconate -> ADP + 6-Phospho-2-dehydro-D-gluconate in the cytosol. ATP:2-dehydro-D-gluconate 6-phosphate (EC 2.7.1.13), encoded by HFBJIN_02605 or HFBJIN_09490 or HFBJIN_23595. KEGG R02658; MetaNetX MNXR94789.
- NADH + 6-Phospho-2-dehydro-D-gluconate -> NAD + 6-Phospho-D-gluconate in the cytosol. 6-Phospho-2-dehydro-D-gluconate:NAD+ 2-oxidoreductase (EC 1.1.1.43), encoded by HFBJIN_25225. KEGG R02032; MetaNetX MNXR107282.
- NADPH + 6-Phospho-2-dehydro-D-gluconate -> NADP + 6-Phospho-D-gluconate in the cytosol. 6-phospho-D-gluconate:NADP+ 2-oxidoreductase (EC 1.1.1.43), encoded by HFBJIN_25225. KEGG R02034; MetaNetX MNXR102540.
- H2O + L-Gulonolactone <-> H+ + Gulonate in the cytosol. L-Gulono-1,4-lactone lactonohydrolase (EC 3.1.1.17), no gene assigned. KEGG R02933; MetaNetX MNXR100250.
- H2O + 2-Oxepanone -> H+ + 6-Hydroxyhexanoate in the cytosol. epsilon-Caprolactone lactonohydrolase (EC 3.1.1.17), no gene assigned. KEGG R03751; MetaNetX MNXR108397.
- H2O + Dehydroascorbate -> 2,3-Dioxo-L-gulonate in the cytosol. L-Dehydroascorbate lactonohydrolase (EC 3.1.1.17), no gene assigned. KEGG R04785; MetaNetX MNXR97151.

Genes: HFBJIN_25225, HFBJIN_02605, HFBJIN_09490, HFBJIN_23595